iUMNK88_1353 (pascalaldo/bigg_models_data): Glycerophospholipid Metabolism (part 2 of 2)
Organism: an organism or community that the file does not name
246 reactions and 24 genes.

reaction | equation | compartment | EC | gene rule | PMID
2AGPGAT181: 2-acyl-glycerophospho-glycerol acyltransferase (n-C18:1) | 2-Acyl-sn-glycero-3-phosphoglycerol (n-C18:1) + ATP + octadecenoate (n-C18:1) -> AMP + Diphosphate + Phosphatidylglycerol (dioctadec-11-enoyl, n-C18:1) | cytosol | - | UMNK88_3521 | -
ALR4x: aldose reductase (acetol) | NADH + Acetol + H+ -> (R)-Propane-1,2-diol + NAD+ | cytosol | - | UMNK88_4784 | -
GPDDA1: Glycerophosphodiester phosphodiesterase (Glycerophosphocholine) | sn-Glycero-3-phosphocholine + H2O -> H+ + Choline + Glycerol 3-phosphate | cytosol | 3.1.4.2, 3.1.4.46 | UMNK88_4216 | -
GPDDA1pp: Glycerophosphodiester phosphodiesterase (Glycerophosphocholine) | sn-Glycero-3-phosphocholine + H2O -> H+ + Choline + Glycerol 3-phosphate | periplasm | 3.1.4.2, 3.1.4.46 | UMNK88_2788 | -
GPDDA3: Glycerophosphodiester phosphodiesterase (Glycerophosphoserine) | Glycerophosphoserine + H2O -> H+ + L-Serine + Glycerol 3-phosphate | cytosol | 3.1.4.46 | UMNK88_4216 | -
GPDDA3pp: Glycerophosphodiester phosphodiesterase (Glycerophosphoserine) | H2O + Glycerophosphoserine -> L-Serine + H+ + Glycerol 3-phosphate | periplasm | 3.1.4.46 | UMNK88_2788 | -
GPDDA5: Glycerophosphodiester phosphodiesterase (Glycerophosphoinositol) | sn-Glycero-3-phospho-1-inositol + H2O -> H+ + myo-Inositol + Glycerol 3-phosphate | cytosol | 3.1.4.44 | UMNK88_4216 | -
GPDDA5pp: Glycerophosphodiester phosphodiesterase (Glycerophosphoinositol) | H2O + sn-Glycero-3-phospho-1-inositol -> H+ + myo-Inositol + Glycerol 3-phosphate | periplasm | 3.1.4.44 | UMNK88_2788 | -
LPLIPAL2A120: Lysophospholipase L2 (2-acylglycerophosphotidate, n-C12:0) | 2-dodecanoyl-sn-glycerol 3-phosphate + H2O -> Dodecanoate (n-C12:0) + Glycerol 3-phosphate + 2 H+ | cytosol | 3.1.1.5 | UMNK88_4638 | -
LPLIPAL2A140: Lysophospholipase L2 (2-acylglycerophosphotidate, n-C14:0) | H2O + 2-tetradecanoyl-sn-glycerol 3-phosphate -> tetradecanoate (n-C14:0) + Glycerol 3-phosphate + 2 H+ | cytosol | 3.1.1.5 | UMNK88_4638 | -
LPLIPAL2A141: Lysophospholipase L2 (2-acylglycerophosphotidate, n-C14:1) | 2-tetradec-7-enoyl-sn-glycerol 3-phosphate + H2O -> 2 H+ + tetradecenoate (n-C14:1) + Glycerol 3-phosphate | cytosol | 3.1.1.5 | UMNK88_4638 | -
LPLIPAL2A160: Lysophospholipase L2 (2-acylglycerophosphotidate, n-C16:0) | H2O + 2-hexadecanoyl-sn-glycerol 3-phosphate -> 2 H+ + Hexadecanoate (n-C16:0) + Glycerol 3-phosphate | cytosol | 3.1.1.5 | UMNK88_4638 | -
LPLIPAL2A161: Lysophospholipase L2 (2-acylglycerophosphotidate, n-C16:1) | 2-hexadec-9-enoyl-sn-glycerol 3-phosphate + H2O -> 2 H+ + Hexadecenoate (n-C16:1) + Glycerol 3-phosphate | cytosol | - | UMNK88_4638 | -
LPLIPAL2A180: Lysophospholipase L2 (2-acylglycerophosphotidate, n-C18:0) | 2-octadecanoyl-sn-glycerol 3-phosphate + H2O -> 2 H+ + octadecanoate (n-C18:0) + Glycerol 3-phosphate | cytosol | 3.1.1.5 | UMNK88_4638 | -
LPLIPAL2A181: Lysophospholipase L2 (2-acylglycerophosphotidate, n-C18:1) | 2-octadec-11-enoyl-sn-glycerol 3-phosphate + H2O -> 2 H+ + octadecenoate (n-C18:1) + Glycerol 3-phosphate | cytosol | - | UMNK88_4638 | -
LPLIPAL2E120: Lysophospholipase L2 (2-acylglycerophosphoethanolamine, n-C12:0) | 2-Acyl-sn-glycero-3-phosphoethanolamine (n-C12:0) + H2O -> Dodecanoate (n-C12:0) + sn-Glycero-3-phosphoethanolamine + H+ | cytosol | - | UMNK88_4638 | -
LPLIPAL2E140: Lysophospholipase L2 (2-acylglycerophosphoethanolamine, n-C14:0) | 2-Acyl-sn-glycero-3-phosphoethanolamine (n-C14:0) + H2O -> tetradecanoate (n-C14:0) + sn-Glycero-3-phosphoethanolamine + H+ | cytosol | - | UMNK88_4638 | -
LPLIPAL2E141: Lysophospholipase L2 (2-acylglycerophosphoethanolamine, n-C14:1) | 2-Acyl-sn-glycero-3-phosphoethanolamine (n-C14:1) + H2O -> sn-Glycero-3-phosphoethanolamine + tetradecenoate (n-C14:1) + H+ | cytosol | - | UMNK88_4638 | -
LPLIPAL2E160: Lysophospholipase L2 (2-acylglycerophosphoethanolamine, n-C16:0) | H2O + 2-Acyl-sn-glycero-3-phosphoethanolamine (n-C16:0) -> sn-Glycero-3-phosphoethanolamine + Hexadecanoate (n-C16:0) + H+ | cytosol | 3.1.1.5 | UMNK88_4638 | -
LPLIPAL2E161: Lysophospholipase L2 (2-acylglycerophosphoethanolamine, n-C16:1) | 2-Acyl-sn-glycero-3-phosphoethanolamine (n-C16:1) + H2O -> sn-Glycero-3-phosphoethanolamine + Hexadecenoate (n-C16:1) + H+ | cytosol | - | UMNK88_4638 | -
LPLIPAL2E180: Lysophospholipase L2 (2-acylglycerophosphoethanolamine, n-C18:0) | H2O + 2-Acyl-sn-glycero-3-phosphoethanolamine (n-C18:0) -> sn-Glycero-3-phosphoethanolamine + octadecanoate (n-C18:0) + H+ | cytosol | 3.1.1.5 | UMNK88_4638 | -
LPLIPAL2E181: Lysophospholipase L2 (2-acylglycerophosphoethanolamine, n-C18:1) | 2-Acyl-sn-glycero-3-phosphoethanolamine (n-C18:1) + H2O -> sn-Glycero-3-phosphoethanolamine + octadecenoate (n-C18:1) + H+ | cytosol | - | UMNK88_4638 | -
LPLIPAL2G120: Lysophospholipase L2 (2-acylglycerophosphoglycerol, n-C12:0) | 2-Acyl-sn-glycero-3-phosphoglycerol (n-C12:0) + H2O -> Dodecanoate (n-C12:0) + Glycerophosphoglycerol + H+ | cytosol | - | UMNK88_4638 | -
LPLIPAL2G140: Lysophospholipase L2 (2-acylglycerophosphoglycerol, n-C14:0) | 2-Acyl-sn-glycero-3-phosphoglycerol (n-C14:0) + H2O -> Glycerophosphoglycerol + tetradecanoate (n-C14:0) + H+ | cytosol | - | UMNK88_4638 | -
LPLIPAL2G141: Lysophospholipase L2 (2-acylglycerophosphoglycerol, n-C14:1) | H2O + 2-Acyl-sn-glycero-3-phosphoglycerol (n-C14:1) -> Glycerophosphoglycerol + tetradecenoate (n-C14:1) + H+ | cytosol | - | UMNK88_4638 | -
LPLIPAL2G160: Lysophospholipase L2 (2-acylglycerophosphoglycerol, n-C16:0) | H2O + 2-Acyl-sn-glycero-3-phosphoglycerol (n-C16:0) -> Glycerophosphoglycerol + Hexadecanoate (n-C16:0) + H+ | cytosol | - | UMNK88_4638 | -
LPLIPAL2G161: Lysophospholipase L2 (2-acylglycerophosphoglycerol, n-C16:1) | 2-Acyl-sn-glycero-3-phosphoglycerol (n-C16:1) + H2O -> Glycerophosphoglycerol + Hexadecenoate (n-C16:1) + H+ | cytosol | - | UMNK88_4638 | -
LPLIPAL2G180: Lysophospholipase L2 (2-acylglycerophosphoglycerol, n-C18:0) | 2-Acyl-sn-glycero-3-phosphoglycerol (n-C18:0) + H2O -> Glycerophosphoglycerol + octadecanoate (n-C18:0) + H+ | cytosol | - | UMNK88_4638 | -
LPLIPAL2G181: Lysophospholipase L2 (2-acylglycerophosphoglycerol, n-C18:1) | 2-Acyl-sn-glycero-3-phosphoglycerol (n-C18:1) + H2O -> Glycerophosphoglycerol + octadecenoate (n-C18:1) + H+ | cytosol | - | UMNK88_4638 | -
PGPP120pp: phosphatidylglycerol phosphate phosphatase (periplasm, n-C14:0) | H2O + Phosphatidylglycerophosphate (didodecanoyl, n-C12:0) -> Phosphate + Phosphatidylglycerol (didodecanoyl, n-C12:0) | periplasm | 3.1.3.27 | UMNK88_468 or UMNK88_1609 | -
CLPNS120pp: cardiolipin synthase (periplasmic, n-C12:0) | 2 Phosphatidylglycerol (didodecanoyl, n-C12:0) <-> cardiolipin (tetradodecanoyl, n-C12:0) + Glycerol | periplasm | - | UMNK88_829 or UMNK88_1569 | -
CLPNH120pp: cardiolipin hydrolase (periplasm, n-C12:0) | H2O + cardiolipin (tetradodecanoyl, n-C12:0) -> H+ + Phosphatidylglycerol (didodecanoyl, n-C12:0) + 1,2-didodecanoyl-sn-glycerol 3-phosphate | periplasm | - | - | -
PAPA120pp: Phosphatidate phosphatase (periplasmic, n-C12:0) | H2O + 1,2-didodecanoyl-sn-glycerol 3-phosphate -> Phosphate + 1,2-Diacyl-sn-glycerol (didodecanoyl, n-C12:0) | periplasm | - | UMNK88_1609 | -
PLIPA1A120pp: Phospholipase A1 (phosphatidate, n-C12:0) (periplasm) | H2O + 1,2-didodecanoyl-sn-glycerol 3-phosphate -> Dodecanoate (n-C12:0) + 2-dodecanoyl-sn-glycerol 3-phosphate | periplasm | 3.1.1.32 | UMNK88_4634 | -
PLIPA2A120pp: Phospholipase A2 (phosphatidate, n-C12:0) (periplasm) | H2O + 1,2-didodecanoyl-sn-glycerol 3-phosphate -> Dodecanoate (n-C12:0) + 1-dodecanoyl-sn-glycerol 3-phosphate + H+ | periplasm | 3.1.1.4 | UMNK88_4634 | -
LPLIPAL1A120pp: Lysophospholipase L1 (2-acylglycerophosphotidate, n-C12:0) (periplasm) | H2O + 1-dodecanoyl-sn-glycerol 3-phosphate -> H+ + Glycerol 3-phosphate + Dodecanoate (n-C12:0) | periplasm | 3.1.1.5 | UMNK88_547 | -
PLIPA1G120pp: Phospholipase A1 (phosphatidylglycerol, n-C12:0) (periplasm) | Phosphatidylglycerol (didodecanoyl, n-C12:0) + H2O -> H+ + Dodecanoate (n-C12:0) + 2-Acyl-sn-glycero-3-phosphoglycerol (n-C12:0) | periplasm | - | UMNK88_4634 | -
PLIPA2G120pp: Phospholipase A2 (phosphatidylglycerol, n-C12:0) (periplasm) | Phosphatidylglycerol (didodecanoyl, n-C12:0) + H2O -> H+ + 1-Acyl-sn-glycero-3-phosphoglycerol (n-C12:0) + Dodecanoate (n-C12:0) | periplasm | - | UMNK88_4634 | -
LPLIPAL1G120pp: Lysophospholipase L1 (2-acylglycerophosphoglycerol, n-C12:0) (periplasm) | 1-Acyl-sn-glycero-3-phosphoglycerol (n-C12:0) + H2O -> H+ + Dodecanoate (n-C12:0) + Glycerophosphoglycerol | periplasm | - | UMNK88_547 | -
GPDDA4pp: Glycerophosphodiester phosphodiesterase (Glycerophosphoglycerol) | H2O + Glycerophosphoglycerol -> H+ + Glycerol + Glycerol 3-phosphate | periplasm | 3.1.4.46 | UMNK88_2788 | -
CLPNS140pp: cardiolipin synthase (periplasmic, n-C14:0) | 2 Phosphatidylglycerol (ditetradecanoyl, n-C14:0) <-> Glycerol + cardiolipin (tetratetradecanoyl, n-C14:0) | periplasm | - | UMNK88_1569 or UMNK88_829 | -
CLPNH140pp: cardiolipin hydrolase (periplasm, n-C14:0) | H2O + cardiolipin (tetratetradecanoyl, n-C14:0) -> H+ + 1,2-ditetradecanoyl-sn-glycerol 3-phosphate + Phosphatidylglycerol (ditetradecanoyl, n-C14:0) | periplasm | - | - | -
PAPA140pp: Phosphatidate phosphatase (periplasmic, n-C14:0) | H2O + 1,2-ditetradecanoyl-sn-glycerol 3-phosphate -> Phosphate + 1,2-Diacyl-sn-glycerol (ditetradecanoyl, n-C14:0) | periplasm | - | UMNK88_1609 | -
PLIPA1A140pp: Phospholipase A1 (phosphatidate, n-C14:0) (periplasm) | H2O + 1,2-ditetradecanoyl-sn-glycerol 3-phosphate -> 2-tetradecanoyl-sn-glycerol 3-phosphate + tetradecanoate (n-C14:0) | periplasm | 3.1.1.32 | UMNK88_4634 | -
PLIPA2A140pp: Phospholipase A2 (phosphatidate, n-C14:0) (periplasm) | H2O + 1,2-ditetradecanoyl-sn-glycerol 3-phosphate -> H+ + 1-tetradecanoyl-sn-glycerol 3-phosphate + tetradecanoate (n-C14:0) | periplasm | 3.1.1.4 | UMNK88_4634 | -
LPLIPAL1A140pp: Lysophospholipase L1 (2-acylglycerophosphotidate, n-C14:0) (periplasm) | H2O + 1-tetradecanoyl-sn-glycerol 3-phosphate -> H+ + Glycerol 3-phosphate + tetradecanoate (n-C14:0) | periplasm | 3.1.1.5 | UMNK88_547 | -
PLIPA1G140pp: Phospholipase A1 (phosphatidylglycerol, n-C14:0) (periplasm) | H2O + Phosphatidylglycerol (ditetradecanoyl, n-C14:0) -> H+ + 2-Acyl-sn-glycero-3-phosphoglycerol (n-C14:0) + tetradecanoate (n-C14:0) | periplasm | - | UMNK88_4634 | -
PLIPA2G140pp: Phospholipase A2 (phosphatidylglycerol, n-C14:0) (periplasm) | H2O + Phosphatidylglycerol (ditetradecanoyl, n-C14:0) -> H+ + tetradecanoate (n-C14:0) + 1-Acyl-sn-glycero-3-phosphoglycerol (n-C14:0) | periplasm | - | UMNK88_4634 | -
LPLIPAL1G140pp: Lysophospholipase L1 (2-acylglycerophosphoglycerol, n-C14:0) (periplasm) | H2O + 1-Acyl-sn-glycero-3-phosphoglycerol (n-C14:0) -> H+ + Glycerophosphoglycerol + tetradecanoate (n-C14:0) | periplasm | - | UMNK88_547 | -
CLPNS141pp: cardiolipin synthase (periplasmic, n-C14:1) | 2 Phosphatidylglycerol (ditetradec-7-enoyl, n-C14:1) <-> Glycerol + cardiolipin (tetratetradec-7-enoyl, n-C14:1) | periplasm | - | UMNK88_829 or UMNK88_1569 | -
CLPNH141pp: cardiolipin hydrolase (periplasm, n-C14:1) | H2O + cardiolipin (tetratetradec-7-enoyl, n-C14:1) -> Phosphatidylglycerol (ditetradec-7-enoyl, n-C14:1) + H+ + 1,2-ditetradec-7-enoyl-sn-glycerol 3-phosphate | periplasm | - | - | -
PAPA141pp: Phosphatidate phosphatase (periplasmic, n-C14:1) | H2O + 1,2-ditetradec-7-enoyl-sn-glycerol 3-phosphate -> Phosphate + 1,2-Diacyl-sn-glycerol (ditetradec-7-enoyl, n-C14:1) | periplasm | - | UMNK88_1609 | -
PLIPA1A141pp: Phospholipase A1 (phosphatidate, n-C14:1) (periplasm) | H2O + 1,2-ditetradec-7-enoyl-sn-glycerol 3-phosphate -> 2-tetradec-7-enoyl-sn-glycerol 3-phosphate + tetradecenoate (n-C14:1) | periplasm | 3.1.1.32 | UMNK88_4634 | -
PLIPA2A141pp: Phospholipase A2 (phosphatidate, n-C14:1) (periplasm) | H2O + 1,2-ditetradec-7-enoyl-sn-glycerol 3-phosphate -> 1-tetradec-7-enoyl-sn-glycerol 3-phosphate + tetradecenoate (n-C14:1) + H+ | periplasm | 3.1.1.4 | UMNK88_4634 | -
LPLIPAL1A141pp: Lysophospholipase L1 (2-acylglycerophosphotidate, n-C14:1) (periplasm) | H2O + 1-tetradec-7-enoyl-sn-glycerol 3-phosphate -> H+ + Glycerol 3-phosphate + tetradecenoate (n-C14:1) | periplasm | 3.1.1.5 | UMNK88_547 | -
PLIPA1G141pp: Phospholipase A1 (phosphatidylglycerol, n-C14:1) (periplasm) | H2O + Phosphatidylglycerol (ditetradec-7-enoyl, n-C14:1) -> 2-Acyl-sn-glycero-3-phosphoglycerol (n-C14:1) + H+ + tetradecenoate (n-C14:1) | periplasm | - | UMNK88_4634 | -
PLIPA2G141pp: Phospholipase A2 (phosphatidylglycerol, n-C14:1) (periplasm) | Phosphatidylglycerol (ditetradec-7-enoyl, n-C14:1) + H2O -> 1-Acyl-sn-glycero-3-phosphoglycerol (n-C14:1) + tetradecenoate (n-C14:1) + H+ | periplasm | - | UMNK88_4634 | -
LPLIPAL1G141pp: Lysophospholipase L1 (2-acylglycerophosphoglycerol, n-C14:1) (periplasm) | 1-Acyl-sn-glycero-3-phosphoglycerol (n-C14:1) + H2O -> H+ + tetradecenoate (n-C14:1) + Glycerophosphoglycerol | periplasm | - | UMNK88_547 | -
CLPNS160pp: cardiolipin synthase (periplasmic, n-C16:0) | 2 Phosphatidylglycerol (dihexadecanoyl, n-C16:0) <-> cardiolipin (tetrahexadecanoyl, n-C16:0) + Glycerol | periplasm | - | UMNK88_829 or UMNK88_1569 | -
CLPNH160pp: cardiolipin hydrolase (periplasm, n-C16:0) | cardiolipin (tetrahexadecanoyl, n-C16:0) + H2O -> H+ + Phosphatidylglycerol (dihexadecanoyl, n-C16:0) + 1,2-dihexadecanoyl-sn-glycerol 3-phosphate | periplasm | - | - | -
PAPA160pp: Phosphatidate phosphatase (periplasmic, n-C16:0) | H2O + 1,2-dihexadecanoyl-sn-glycerol 3-phosphate -> Phosphate + 1,2-Diacyl-sn-glycerol (dihexadecanoyl, n-C16:0) | periplasm | 3.1.3.4 | UMNK88_1609 | -
PLIPA1A160pp: Phospholipase A1 (phosphatidate, n-C16:0) (periplasm) | H2O + 1,2-dihexadecanoyl-sn-glycerol 3-phosphate -> Hexadecanoate (n-C16:0) + 2-hexadecanoyl-sn-glycerol 3-phosphate | periplasm | 3.1.1.32 | UMNK88_4634 | -
PLIPA2A160pp: Phospholipase A2 (phosphatidate, n-C16:0) (periplasm) | H2O + 1,2-dihexadecanoyl-sn-glycerol 3-phosphate -> H+ + Hexadecanoate (n-C16:0) + 1-hexadecanoyl-sn-glycerol 3-phosphate | periplasm | 3.1.1.4 | UMNK88_4634 | -
LPLIPAL1A160pp: Lysophospholipase L1 (2-acylglycerophosphotidate, n-C16:0) (periplasm) | H2O + 1-hexadecanoyl-sn-glycerol 3-phosphate -> H+ + Hexadecanoate (n-C16:0) + Glycerol 3-phosphate | periplasm | 3.1.1.5 | UMNK88_547 | -
PLIPA1G160pp: Phospholipase A1 (phosphatidylglycerol, n-C16:0) (periplasm) | H2O + Phosphatidylglycerol (dihexadecanoyl, n-C16:0) -> 2-Acyl-sn-glycero-3-phosphoglycerol (n-C16:0) + Hexadecanoate (n-C16:0) + H+ | periplasm | - | UMNK88_4634 | -
PLIPA2G160pp: Phospholipase A2 (phosphatidylglycerol, n-C16:0) (periplasm) | H2O + Phosphatidylglycerol (dihexadecanoyl, n-C16:0) -> H+ + Hexadecanoate (n-C16:0) + 1-Acyl-sn-glycero-3-phosphoglycerol (n-C16:0) | periplasm | - | UMNK88_4634 | -
LPLIPAL1G160pp: Lysophospholipase L1 (2-acylglycerophosphoglycerol, n-C16:0) (periplasm) | H2O + 1-Acyl-sn-glycero-3-phosphoglycerol (n-C16:0) -> H+ + Hexadecanoate (n-C16:0) + Glycerophosphoglycerol | periplasm | - | UMNK88_547 | -
CLPNS161pp: cardiolipin synthase (periplasmic, n-C16:1) | 2 Phosphatidylglycerol (dihexadec-9-enoyl, n-C16:1) <-> Glycerol + cardiolipin (tetrahexadec-9-enoyl, n-C16:1) | periplasm | - | UMNK88_1569 or UMNK88_829 | -
CLPNH161pp: cardiolipin hydrolase (periplasm, n-C16:1) | H2O + cardiolipin (tetrahexadec-9-enoyl, n-C16:1) -> Phosphatidylglycerol (dihexadec-9-enoyl, n-C16:1) + H+ + 1,2-dihexadec-9-enoyl-sn-glycerol 3-phosphate | periplasm | - | - | -
PAPA161pp: Phosphatidate phosphatase (periplasmic, n-C16:1) | 1,2-dihexadec-9-enoyl-sn-glycerol 3-phosphate + H2O -> 1,2-Diacyl-sn-glycerol (dihexadec-9-enoyl, n-C16:1) + Phosphate | periplasm | - | UMNK88_1609 | -
PLIPA1A161pp: Phospholipase A1 (phosphatidate, n-C16:1) (periplasm) | 1,2-dihexadec-9-enoyl-sn-glycerol 3-phosphate + H2O -> Hexadecenoate (n-C16:1) + 2-hexadec-9-enoyl-sn-glycerol 3-phosphate | periplasm | - | UMNK88_4634 | -
PLIPA2A161pp: Phospholipase A2 (phosphatidate, n-C16:1) (periplasm) | 1,2-dihexadec-9-enoyl-sn-glycerol 3-phosphate + H2O -> 1-hexadec-9-enoyl-sn-glycerol 3-phosphate + Hexadecenoate (n-C16:1) + H+ | periplasm | - | UMNK88_4634 | -
LPLIPAL1A161pp: Lysophospholipase L1 (2-acylglycerophosphotidate, n-C16:1) (periplasm) | H2O + 1-hexadec-9-enoyl-sn-glycerol 3-phosphate -> H+ + Hexadecenoate (n-C16:1) + Glycerol 3-phosphate | periplasm | - | UMNK88_547 | -
PLIPA1G161pp: Phospholipase A1 (phosphatidylglycerol, n-C16:1) (periplasm) | Phosphatidylglycerol (dihexadec-9-enoyl, n-C16:1) + H2O -> H+ + Hexadecenoate (n-C16:1) + 2-Acyl-sn-glycero-3-phosphoglycerol (n-C16:1) | periplasm | - | UMNK88_4634 | -
PLIPA2G161pp: Phospholipase A2 (phosphatidylglycerol, n-C16:1) (periplasm) | Phosphatidylglycerol (dihexadec-9-enoyl, n-C16:1) + H2O -> H+ + 1-Acyl-sn-glycero-3-phosphoglycerol (n-C16:1) + Hexadecenoate (n-C16:1) | periplasm | - | UMNK88_4634 | -
LPLIPAL1G161pp: Lysophospholipase L1 (2-acylglycerophosphoglycerol, n-C16:1) (periplasm) | 1-Acyl-sn-glycero-3-phosphoglycerol (n-C16:1) + H2O -> H+ + Hexadecenoate (n-C16:1) + Glycerophosphoglycerol | periplasm | - | UMNK88_547 | -
CLPNS180pp: cardiolipin synthase (periplasmic, n-C18:0) | 2 Phosphatidylglycerol (dioctadecanoyl, n-C18:0) <-> cardiolipin (tetraoctadecanoyl, n-C18:0) + Glycerol | periplasm | - | UMNK88_829 or UMNK88_1569 | -
CLPNH180pp: cardiolipin hydrolase (periplasm, n-C18:0) | cardiolipin (tetraoctadecanoyl, n-C18:0) + H2O -> Phosphatidylglycerol (dioctadecanoyl, n-C18:0) + H+ + 1,2-dioctadecanoyl-sn-glycerol 3-phosphate | periplasm | - | - | -
PAPA180pp: Phosphatidate phosphatase (periplasmic, n-C18:0) | H2O + 1,2-dioctadecanoyl-sn-glycerol 3-phosphate -> Phosphate + 1,2-Diacyl-sn-glycerol (dioctadecanoyl, n-C18:0) | periplasm | - | UMNK88_1609 | -
PLIPA1A180pp: Phospholipase A1 (phosphatidate, n-C18:0) (periplasm) | H2O + 1,2-dioctadecanoyl-sn-glycerol 3-phosphate -> 2-octadecanoyl-sn-glycerol 3-phosphate + octadecanoate (n-C18:0) | periplasm | 3.1.1.32 | UMNK88_4634 | -
PLIPA2A180pp: Phospholipase A2 (phosphatidate, n-C18:0) (periplasm) | H2O + 1,2-dioctadecanoyl-sn-glycerol 3-phosphate -> H+ + octadecanoate (n-C18:0) + 1-octadecanoyl-sn-glycerol 3-phosphate | periplasm | 3.1.1.4 | UMNK88_4634 | -
LPLIPAL1A180pp: Lysophospholipase L1 (2-acylglycerophosphotidate, n-C18:0) (periplasm) | H2O + 1-octadecanoyl-sn-glycerol 3-phosphate -> octadecanoate (n-C18:0) + H+ + Glycerol 3-phosphate | periplasm | 3.1.1.5 | UMNK88_547 | -
PLIPA1G180pp: Phospholipase A1 (phosphatidylglycerol, n-C18:0) (periplasm) | Phosphatidylglycerol (dioctadecanoyl, n-C18:0) + H2O -> 2-Acyl-sn-glycero-3-phosphoglycerol (n-C18:0) + octadecanoate (n-C18:0) + H+ | periplasm | - | UMNK88_4634 | -
PLIPA2G180pp: Phospholipase A2 (phosphatidylglycerol, n-C18:0) (periplasm) | Phosphatidylglycerol (dioctadecanoyl, n-C18:0) + H2O -> H+ + 1-Acyl-sn-glycero-3-phosphoglycerol (n-C18:0) + octadecanoate (n-C18:0) | periplasm | - | UMNK88_4634 | -
LPLIPAL1G180pp: Lysophospholipase L1 (2-acylglycerophosphoglycerol, n-C18:0) (periplasm) | 1-Acyl-sn-glycero-3-phosphoglycerol (n-C18:0) + H2O -> H+ + octadecanoate (n-C18:0) + Glycerophosphoglycerol | periplasm | - | UMNK88_547 | -
CLPNS181pp: cardiolipin synthase (periplasmic, n-C18:1) | 2 Phosphatidylglycerol (dioctadec-11-enoyl, n-C18:1) <-> cardiolipin (tetraoctadec-11-enoyl, n-C18:1) + Glycerol | periplasm | - | UMNK88_829 or UMNK88_1569 | -
CLPNH181pp: cardiolipin hydrolase (periplasm, n-C18:1) | cardiolipin (tetraoctadec-11-enoyl, n-C18:1) + H2O -> H+ + Phosphatidylglycerol (dioctadec-11-enoyl, n-C18:1) + 1,2-dioctadec-11-enoyl-sn-glycerol 3-phosphate | periplasm | - | - | -
PAPA181pp: Phosphatidate phosphatase (periplasmic, n-C18:1) | H2O + 1,2-dioctadec-11-enoyl-sn-glycerol 3-phosphate -> Phosphate + 1,2-Diacyl-sn-glycerol (dioctadec-11-enoyl, n-C18:1) | periplasm | - | UMNK88_1609 | -
PLIPA1A181pp: Phospholipase A1 (phosphatidate, n-C18:1) (periplasm) | 1,2-dioctadec-11-enoyl-sn-glycerol 3-phosphate + H2O -> octadecenoate (n-C18:1) + 2-octadec-11-enoyl-sn-glycerol 3-phosphate | periplasm | - | UMNK88_4634 | -
PLIPA2A181pp: Phospholipase A2 (phosphatidate, n-C18:1) (periplasm) | H2O + 1,2-dioctadec-11-enoyl-sn-glycerol 3-phosphate -> octadecenoate (n-C18:1) + 1-octadec-11-enoyl-sn-glycerol 3-phosphate + H+ | periplasm | - | UMNK88_4634 | -
LPLIPAL1A181pp: Lysophospholipase L1 (2-acylglycerophosphotidate, n-C18:1) (periplasm) | H2O + 1-octadec-11-enoyl-sn-glycerol 3-phosphate -> H+ + Glycerol 3-phosphate + octadecenoate (n-C18:1) | periplasm | - | UMNK88_547 | -
PLIPA1G181pp: Phospholipase A1 (phosphatidylglycerol, n-C18:1) (periplasm) | Phosphatidylglycerol (dioctadec-11-enoyl, n-C18:1) + H2O -> 2-Acyl-sn-glycero-3-phosphoglycerol (n-C18:1) + H+ + octadecenoate (n-C18:1) | periplasm | - | UMNK88_4634 | -
PLIPA2G181pp: Phospholipase A2 (phosphatidylglycerol, n-C18:1) (periplasm) | Phosphatidylglycerol (dioctadec-11-enoyl, n-C18:1) + H2O -> H+ + octadecenoate (n-C18:1) + 1-Acyl-sn-glycero-3-phosphoglycerol (n-C18:1) | periplasm | - | UMNK88_4634 | -
LPLIPAL1G181pp: Lysophospholipase L1 (2-acylglycerophosphoglycerol, n-C18:1) (periplasm) | H2O + 1-Acyl-sn-glycero-3-phosphoglycerol (n-C18:1) -> octadecenoate (n-C18:1) + Glycerophosphoglycerol + H+ | periplasm | - | UMNK88_547 | -
PGPP140pp: phosphatidylglycerol phosphate phosphatase (periplasm, n-C14:0) | H2O + Phosphatidylglycerophosphate (ditetradecanoyl, n-C14:0) -> Phosphatidylglycerol (ditetradecanoyl, n-C14:0) + Phosphate | periplasm | - | UMNK88_468 or UMNK88_1609 | -
PGPP141pp: phosphatidylglycerol phosphate phosphatase (periplasm, n-C14:1) | H2O + Phosphatidylglycerophosphate (ditetradec-7-enoyl, n-C14:1) -> Phosphatidylglycerol (ditetradec-7-enoyl, n-C14:1) + Phosphate | periplasm | - | UMNK88_468 or UMNK88_1609 | -
PGPP160pp: phosphatidylglycerol phosphate phosphatase (periplasm, n-C16:0) | Phosphatidylglycerophosphate (dihexadecanoyl, n-C16:0) + H2O -> Phosphate + Phosphatidylglycerol (dihexadecanoyl, n-C16:0) | periplasm | 3.1.3.27 | UMNK88_468 or UMNK88_1609 | -
PGPP161pp: phosphatidylglycerol phosphate phosphatase (periplasm, n-C16:1) | H2O + Phosphatidylglycerophosphate (dihexadec-9-enoyl, n-C16:1) -> Phosphatidylglycerol (dihexadec-9-enoyl, n-C16:1) + Phosphate | periplasm | 3.1.3.27 | UMNK88_468 or UMNK88_1609 | -
PGPP180pp: phosphatidylglycerol phosphate phosphatase (periplasm, n-C18:0) | H2O + Phosphatidylglycerophosphate (dioctadecanoyl, n-C18:0) -> Phosphatidylglycerol (dioctadecanoyl, n-C18:0) + Phosphate | periplasm | 3.1.3.27 | UMNK88_468 or UMNK88_1609 | -
PGPP181pp: phosphatidylglycerol phosphate phosphatase (periplasm, n-C18:1) | Phosphatidylglycerophosphate (dioctadec-11-enoyl, n-C18:1) + H2O -> Phosphate + Phosphatidylglycerol (dioctadec-11-enoyl, n-C18:1) | periplasm | 3.1.3.27 | UMNK88_468 or UMNK88_1609 | -
PLIPA1E120pp: Phospholipase A1 (phosphatidylethanolamine, n-C12:0) (periplasm) | H2O + phosphatidylethanolamine (didodecanoyl, n-C12:0) -> H+ + 2-Acyl-sn-glycero-3-phosphoethanolamine (n-C12:0) + Dodecanoate (n-C12:0) | periplasm | - | UMNK88_4634 | -
PLIPA1E140pp: Phospholipase A1 (phosphatidylethanolamine, n-C14:0) (periplasm) | H2O + phosphatidylethanolamine (ditetradecanoyl, n-C14:0) -> H+ + 2-Acyl-sn-glycero-3-phosphoethanolamine (n-C14:0) + tetradecanoate (n-C14:0) | periplasm | - | UMNK88_4634 | -
PLIPA1E141pp: Phospholipase A1 (phosphatidylethanolamine, n-C14:1) (periplasm) | phosphatidylethanolamine (ditetradec-7-enoyl, n-C14:1) + H2O -> H+ + 2-Acyl-sn-glycero-3-phosphoethanolamine (n-C14:1) + tetradecenoate (n-C14:1) | periplasm | - | UMNK88_4634 | -
PLIPA1E160pp: Phospholipase A1 (phosphatidylethanolamine, n-C16:0) (periplasm) | H2O + phosphatidylethanolamine (dihexadecanoyl, n-C16:0) -> H+ + Hexadecanoate (n-C16:0) + 2-Acyl-sn-glycero-3-phosphoethanolamine (n-C16:0) | periplasm | 3.1.1.32 | UMNK88_4634 | -
PLIPA1E161pp: Phospholipase A1 (phosphatidylethanolamine, n-C16:1) (periplasm) | H2O + phosphatidylethanolamine (dihexadec-9enoyl, n-C16:1) -> H+ + Hexadecenoate (n-C16:1) + 2-Acyl-sn-glycero-3-phosphoethanolamine (n-C16:1) | periplasm | - | UMNK88_4634 | -
PLIPA1E180pp: Phospholipase A1 (phosphatidylethanolamine, n-C18:0) (periplasm) | H2O + phosphatidylethanolamine (dioctadecanoyl, n-C18:0) -> 2-Acyl-sn-glycero-3-phosphoethanolamine (n-C18:0) + H+ + octadecanoate (n-C18:0) | periplasm | 3.1.1.32 | UMNK88_4634 | -
PLIPA1E181pp: Phospholipase A1 (phosphatidylethanolamine, n-C18:1) (periplasm) | H2O + phosphatidylethanolamine (dioctadec-11-enoyl, n-C18:1) -> octadecenoate (n-C18:1) + H+ + 2-Acyl-sn-glycero-3-phosphoethanolamine (n-C18:1) | periplasm | - | UMNK88_4634 | -
PLIPA2E120pp: Phospholipase A2 (phosphatidylethanolamine, n-C12:0) (periplasm) | H2O + phosphatidylethanolamine (didodecanoyl, n-C12:0) -> H+ + Dodecanoate (n-C12:0) + 1-Acyl-sn-glycero-3-phosphoethanolamine (n-C12:0) | periplasm | - | UMNK88_4634 | -
LPLIPAL1E120pp: Lysophospholipase L1 (2-acylglycerophosphoethanolamine, n-C12:0) (periplasm) | H2O + 1-Acyl-sn-glycero-3-phosphoethanolamine (n-C12:0) -> H+ + Dodecanoate (n-C12:0) + sn-Glycero-3-phosphoethanolamine | periplasm | - | UMNK88_547 | -
GPDDA2pp: Glycerophosphodiester phosphodiesterase (Glycerophosphoethanolamine) | H2O + sn-Glycero-3-phosphoethanolamine -> Ethanolamine + H+ + Glycerol 3-phosphate | periplasm | 3.1.4.2, 3.1.4.46 | UMNK88_2788 | -
PLIPA2E140pp: Phospholipase A2 (phosphatidylethanolamine, n-C14:0) (periplasm) | phosphatidylethanolamine (ditetradecanoyl, n-C14:0) + H2O -> H+ + 1-Acyl-sn-glycero-3-phosphoethanolamine (n-C14:0) + tetradecanoate (n-C14:0) | periplasm | - | UMNK88_4634 | -
LPLIPAL1E140pp: Lysophospholipase L1 (2-acylglycerophosphoethanolamine, n-C14:0) (periplasm) | H2O + 1-Acyl-sn-glycero-3-phosphoethanolamine (n-C14:0) -> H+ + sn-Glycero-3-phosphoethanolamine + tetradecanoate (n-C14:0) | periplasm | - | UMNK88_547 | -
PLIPA2E141pp: Phospholipase A2 (phosphatidylethanolamine, n-C14:1) (periplasm) | phosphatidylethanolamine (ditetradec-7-enoyl, n-C14:1) + H2O -> 1-Acyl-sn-glycero-3-phosphoethanolamine (n-C14:1) + tetradecenoate (n-C14:1) + H+ | periplasm | - | UMNK88_4634 | -
LPLIPAL1E141pp: Lysophospholipase L1 (2-acylglycerophosphoethanolamine, n-C14:1) (periplasm) | H2O + 1-Acyl-sn-glycero-3-phosphoethanolamine (n-C14:1) -> H+ + sn-Glycero-3-phosphoethanolamine + tetradecenoate (n-C14:1) | periplasm | - | UMNK88_547 | -
PLIPA2E160pp: Phospholipase A2 (phosphatidylethanolamine, n-C16:0) (periplasm) | H2O + phosphatidylethanolamine (dihexadecanoyl, n-C16:0) -> H+ + Hexadecanoate (n-C16:0) + 1-Acyl-sn-glycero-3-phosphoethanolamine (n-C16:0) | periplasm | - | UMNK88_4634 | -
LPLIPAL1E160pp: Lysophospholipase L1 (2-acylglycerophosphoethanolamine, n-C16:0) (periplasm) | H2O + 1-Acyl-sn-glycero-3-phosphoethanolamine (n-C16:0) -> H+ + Hexadecanoate (n-C16:0) + sn-Glycero-3-phosphoethanolamine | periplasm | - | UMNK88_547 | -
PLIPA2E161pp: Phospholipase A2 (phosphatidylethanolamine, n-C16:1) (periplasm) | H2O + phosphatidylethanolamine (dihexadec-9enoyl, n-C16:1) -> 1-Acyl-sn-glycero-3-phosphoethanolamine (n-C16:1) + Hexadecenoate (n-C16:1) + H+ | periplasm | - | UMNK88_4634 | -
LPLIPAL1E161pp: Lysophospholipase L1 (2-acylglycerophosphoethanolamine, n-C16:1) (periplasm) | 1-Acyl-sn-glycero-3-phosphoethanolamine (n-C16:1) + H2O -> sn-Glycero-3-phosphoethanolamine + Hexadecenoate (n-C16:1) + H+ | periplasm | - | UMNK88_547 | -
PLIPA2E180pp: Phospholipase A2 (phosphatidylethanolamine, n-C18:0) (periplasm) | H2O + phosphatidylethanolamine (dioctadecanoyl, n-C18:0) -> H+ + octadecanoate (n-C18:0) + 1-Acyl-sn-glycero-3-phosphoethanolamine (n-C18:0) | periplasm | - | UMNK88_4634 | -
LPLIPAL1E180pp: Lysophospholipase L1 (2-acylglycerophosphoethanolamine, n-C18:0) (periplasm) | H2O + 1-Acyl-sn-glycero-3-phosphoethanolamine (n-C18:0) -> H+ + octadecanoate (n-C18:0) + sn-Glycero-3-phosphoethanolamine | periplasm | - | UMNK88_547 | -
PLIPA2E181pp: Phospholipase A2 (phosphatidylethanolamine, n-C18:1) (periplasm) | H2O + phosphatidylethanolamine (dioctadec-11-enoyl, n-C18:1) -> octadecenoate (n-C18:1) + H+ + 1-Acyl-sn-glycero-3-phosphoethanolamine (n-C18:1) | periplasm | - | UMNK88_4634 | -
LPLIPAL1E181pp: Lysophospholipase L1 (2-acylglycerophosphoethanolamine, n-C18:1) (periplasm) | 1-Acyl-sn-glycero-3-phosphoethanolamine (n-C18:1) + H2O -> octadecenoate (n-C18:1) + sn-Glycero-3-phosphoethanolamine + H+ | periplasm | - | UMNK88_547 | -